One subsystem of AGORA2 Burkholderia cenocepacia H111, a genome-scale metabolic model of Burkholderia cenocepacia H111, version 2.01: 19 reactions and 78 genes.

- Amino acid + Aliphatic oxo acid ⇌ 2-Oxocarboxylate + Homoamino acid in the cytosol. amino acid:2-oxo-acid aminotransferase, encoded by WP_006496135.1.
- 2-Oxoaldehyde + H2O + NAD+ ⇌ 2-Oxocarboxylate + 2 H+ + NADH in the cytosol. 2-Oxoaldehyde:NAD+ 2-oxidoreductase, encoded by WP_006497962.1 or WP_006494260.1 or WP_006495059.1.
- ADP + beta-L-Aldose 1-phosphate ⇌ ADP-aldose + phosphate in the cytosol. ADP:alpha-D-aldose-1-phosphate adenylyltransferase, encoded by WP_006496122.1.
- Amide + H2O ⇌ R total + Ammonium in the cytosol. Amide hydrolase, encoded by (I35_RS09690 or argE or I35_RS33250 or WP_006498406.1) or WP_006495625.1 or I35_RS04635.
- 2,3-bisphosphonato-D-glycerate(5-) + ATP + H+ ⇌ ADP + Cyclic 2,3-bisphospho-D-glycerate + phosphate in the cytosol. cyclic 2,3-diphosphoglycerate synthase, encoded by I35_RS09675 or ispF.
- L-arginine + Glyceraldehyde 3-phosphate ⇌ H+ + L-N2-(2-Carboxyethyl)arginine + phosphate in the cytosol. D-Glyceraldehyde 3-phosphate phosphatase, encoded by WP_006485350.1 or I35_RS23300 or WL90_RS28410 or I35_RS01560.
- CO2 + H2O ⇌ H+ + Bicarbonate in the cytosol. Carboxylic Acid Dissociation (EC 4.2.1.1), encoded by (WL90_RS11930 or I35_RS18100 or I35_RS14975 or WP_006493618.1 or I35_RS11410 or WL90_RS23060) or WL90_RS33275. MetaNetX MNXR2856.
- Peptide-L-Aspartate + 2-Oxoglutarate + O2 → Peptide-3-Hydroxy-L-Aspartate + CO2 + Succinate in the cytosol. Peptide-L-Aspartate, 2-Oxoglutarate:Oxygen Oxidoreductase (3-Hydroxylating) (EC 1.14.11.16), encoded by I35_RS03730 or WP_006496655.1 or WP_043205954.1 or WL90_RS16095 or WL90_RS34525 or WP_006498951.1 or WP_034203321.1. Rhea 11511; KEGG R04073.
- 2-Hydroxymethylnaphthalene + NAD+ ⇌ 2-Naphthaldehyde + H+ + NADH in the cytosol. alcohol:NAD+ oxidoreductase, encoded by WP_006490967.1 or WP_006494966.1 or WP_043204735.1 or WP_006495681.1 or WP_043205770.1 or WP_006494194.1 or I35_RS26230 or WP_006485962.1 or I35_RS18415 or WP_006498219.1 or I35_RS30870 or WP_006497316.1 or WP_006497966.1 or WP_006498291.1 or WL90_RS26380 or I35_RS15875 or WL90_RS13960 or WP_006497650.1 or WL90_RS28520 or WP_006495784.1 or WP_034202077.1 or I35_RS20200 or I35_RS23570 or I35_RS30380 or I35_RS18865 or I35_RS21255.
- 1-Hydroxymethylnaphthalene + NAD+ ⇌ 1-Naphthaldehyde + H+ + NADH in the cytosol. alcohol:NAD+ oxidoreductase, encoded by WP_006497966.1 or WP_006497316.1 or WP_006498291.1 or WL90_RS26380 or WP_006497650.1 or I35_RS15875 or WL90_RS13960 or WP_006495784.1 or WL90_RS28520 or I35_RS20200 or WP_034202077.1 or I35_RS23570 or I35_RS21255 or I35_RS18865 or I35_RS30380 or WP_043204735.1 or WP_006495681.1 or WP_006494966.1 or WP_006490967.1 or WP_043205770.1 or WP_006494194.1 or WP_006485962.1 or I35_RS26230 or I35_RS18415 or WP_006498219.1 or I35_RS30870.
- NAD+ + Peptide diphthamide ⇌ H+ + Nicotinamide + Peptide N-(ADP-D-ribosyl)diphthamide in the cytosol. NAD+:peptide-diphthamide N-(ADP-D-ribosyl)transferase, encoded by I35_RS34240 or WP_006498602.1.
- Primary alcohol + NAD+ ⇌ Aldehyde + H+ + NADH in the cytosol. primary_alcohol:NAD+ oxidoreductase, encoded by WP_006498291.1 or WP_006497966.1 or WP_006497316.1 or WP_006497650.1 or I35_RS15875 or WL90_RS13960 or WL90_RS26380 or I35_RS20200 or WP_034202077.1 or WL90_RS28520 or WP_006495784.1 or I35_RS18865 or I35_RS21255 or I35_RS30380 or I35_RS23570 or WP_043205770.1 or WP_006494194.1 or WP_006495681.1 or WP_043204735.1 or WP_006490967.1 or WP_006494966.1 or I35_RS18415 or WP_006485962.1 or I35_RS26230 or WP_006498219.1 or I35_RS30870.
- Aldehyde + H2O + O2 → R total + Hydrogen peroxide + H+ in the cytosol. Aldehyde:oxygen oxidoreductase, encoded by WP_006498784.1 or WP_006494840.1 or WP_006496153.1.
- [Acetyl-CoA carboxylase] phosphate + H2O ⇌ [Acetyl-CoA carboxylase] + H+ + phosphate in the cytosol. [Acetyl-CoA carboxylase] phosphate phosphohydrolase, encoded by WP_006495358.1 or WP_006495654.1 or WP_006495866.1.
- Hydrogen peroxide + methanol → formaldehyde + 2 H2O in the cytosol. Peroxidase (Multiple Substrates) (EC 1.11.1.21, 1.11.1.6, 1.11.1.7), encoded by (I35_RS20735 or WL90_RS20910 or WP_006495423.1 or WP_006495986.1 or I35_RS32920 or I35_RS02975 or I35_RS26375 or I35_RS33980 or I35_RS16285) or (WP_006498397.1 or I35_RS26375 or WP_043205681.1 or I35_RS02975 or WL90_RS03890). Rhea 30694; KEGG R00602; MetaNetX MNXR103159.
- Secondary alcohol + NAD+ ⇌ H+ + Ketone + NADH in the cytosol. Secondary_alcohol:NAD+ oxidoreductase, encoded by WP_006498291.1 or WP_006497966.1 or WP_006497316.1 or WP_006497650.1 or WL90_RS13960 or I35_RS15875 or WL90_RS26380 or I35_RS20200 or WP_034202077.1 or WP_006495784.1 or WL90_RS28520 or I35_RS21255 or I35_RS18865 or I35_RS30380 or I35_RS23570 or WP_006494194.1 or WP_043205770.1 or WP_006495681.1 or WP_043204735.1 or WP_006490967.1 or WP_006494966.1 or I35_RS18415 or WP_006485962.1 or I35_RS26230 or WP_006498219.1 or I35_RS30870.
- D-tagatofuranose 6-phosphate(2-) + CTP ⇌ D-tagatofuranose 1,6-bisphosphate(4-) + CDP + H+ in the cytosol. CTP:D-Tagatose 6-Phosphate 1-Phosphotransferase, encoded by I35_RS03120. MetaNetX MNXR105355.
- D-tagatofuranose 6-phosphate(2-) + ITP(3-) ⇌ D-tagatofuranose 1,6-bisphosphate(4-) + H+ + IDP(3-) in the cytosol. ITP:D-Tagatose 6-Phosphate 1-Phosphotransferase, encoded by I35_RS03120. MetaNetX MNXR105356.
- Methylmalonate + Hydrogen peroxide + H+ ⇌ 2-methyl-3-oxopropanoate + H2O + O2 in the cytosol. (S)-Methylmalonate Semialdehyde:Oxygen Oxidoreductase Valine, Leucine And Isoleucine Degradation (EC 1.2.3.1), encoded by WP_006498784.1 or WP_006494840.1 or WP_006496153.1.

Genes: WP_006496135.1, WP_006497962.1, WP_006494260.1, WP_006495059.1, WP_006496122.1, WP_006498784.1, WP_006494840.1, WP_006496153.1, I35_RS09690, argE, I35_RS33250, WP_006498406.1, WP_006495625.1, I35_RS04635, I35_RS09675, ispF, WP_006485350.1, I35_RS23300, WL90_RS28410, I35_RS01560, WL90_RS11930, I35_RS18100, I35_RS14975, WP_006493618.1, I35_RS11410, WL90_RS23060, WL90_RS33275, I35_RS03730, WP_006496655.1, WP_043205954.1, WL90_RS16095, WL90_RS34525, WP_006498951.1, WP_034203321.1, WP_006490967.1, WP_006494966.1, WP_043204735.1, WP_006495681.1, WP_043205770.1, WP_006494194.1, I35_RS26230, WP_006485962.1, I35_RS18415, WP_006498219.1, I35_RS30870, WP_006497316.1, WP_006497966.1, WP_006498291.1, WL90_RS26380, I35_RS15875, WL90_RS13960, WP_006497650.1, WL90_RS28520, WP_006495784.1, WP_034202077.1, I35_RS20200, I35_RS23570, I35_RS30380, I35_RS18865, I35_RS21255, I35_RS34240, WP_006498602.1, WP_006495358.1, WP_006495654.1, WP_006495866.1, I35_RS20735, WL90_RS20910, WP_006495423.1, WP_006495986.1, I35_RS32920, I35_RS02975, I35_RS26375, I35_RS33980, I35_RS16285, WP_006498397.1, WP_043205681.1, WL90_RS03890, I35_RS03120

Subsystem: Miscellaneous